# De Novo Triacylglycerol Biosynthesis TG(22:1(13Z)/20:2(11Z,14Z)/18:3(9Z,12Z,15Z)) (SMP0036858, PW037760)

Organism: Homo sapiens
Category: Metabolic

## Description
A triglyceride (TG, triacylglycerol, TAG, or triacylglyceride) is an ester derived from glycerol and three fatty acids. Triglycerides are the main constituents of body fat in humans and other animals, as well as vegetable fat. They are also present in the blood to enable the bidirectional transference of adipose fat and blood glucose from the liver, and are a major component of human skin oils. (Wikipedia) De novo biosynthesis of triglycerides is also known as the phosphatidic acid pathway, and it is mainly associated with the liver and adipose tissue. All membrane-localized enzymes are coloured dark green in the image. First, dihydroxyacetone phosphate (or glycerone phosphate) from glycolysis is used by the cytosolic enzyme glycerol-3-phosphate dehydrogenase [NAD(+)] to synthesize sn-glycerol 3-phosphate. Second, the mitochondrial outer membrane enzyme glycerol-3-phosphate acyltransferase esterifies an acyl-group to the sn-1 position of sn-glycerol 3-phosphate to form 1-acyl-sn-glycerol 3-phosphate (lysophosphatidic acid or LPA). The next three steps are localized to the endoplasmic reticulum membrane. The enzyme 1-acyl-sn-glycerol-3-phosphate acyltransferase converts LPA into phosphatidic acid (1,2-diacyl-sn-glycerol 3-phosphate) by esterifying an acyl-group to the sn-2 position of the glycerol backbone. Next, magnesium-dependent phosphatidate phosphatase catalyzes the conversion of phosphatidic acid into diacylglycerol. Last, the enzyme diacylglycerol O-acyltransferase synthesizes triacylglycerol from diacylglycerol and a fatty acyl-CoA.

## Proteins
Glycerol-3-phosphate acyltransferase 1, mitochondrial (GPAM, Q9HCL2); Glycerol-3-phosphate dehydrogenase [NAD(+)], cytoplasmic (GPD1, P21695); 1-acyl-sn-glycerol-3-phosphate acyltransferase alpha (AGPAT1, Q99943); Diacylglycerol O-acyltransferase 1 (DGAT1, O75907); Phosphatidate phosphatase LPIN1 (LPIN1, Q14693)

## Metabolites
Coenzyme A; DG(22:1(13Z)/20:2(11Z,14Z)/0:0); Dihydroxyacetone phosphate; Eicosadienoyl-CoA; Erucoyl-CoA; Glycerol 3-phosphate; Hydrogen Ion; LPA(22:1(13Z)/0:0); NAD; NADH; PA(22:1(13Z)/20:2(11Z,14Z)); Phosphate; TG(22:1(13Z)/20:2(11Z,14Z)/18:3(9Z,12Z,15Z)); Water; alpha-Linolenoyl-CoA

## Reactions
1. NADH + Dihydroxyacetone phosphate + Hydrogen Ion => NAD + Glycerol 3-phosphate; catalysed by Glycerol-3-phosphate dehydrogenase [NAD(+)], cytoplasmic (GPD1)
2. Glycerol 3-phosphate + Erucoyl-CoA => Coenzyme A + LPA(22:1(13Z)/0:0); catalysed by Glycerol-3-phosphate acyltransferase 1, mitochondrial (GPAM)
3. LPA(22:1(13Z)/0:0) + Eicosadienoyl-CoA => Coenzyme A + PA(22:1(13Z)/20:2(11Z,14Z)); catalysed by 1-acyl-sn-glycerol-3-phosphate acyltransferase alpha (AGPAT1)
4. Water + PA(22:1(13Z)/20:2(11Z,14Z)) => DG(22:1(13Z)/20:2(11Z,14Z)/0:0) + Phosphate; catalysed by Phosphatidate phosphatase LPIN1 (LPIN1)
5. alpha-Linolenoyl-CoA + DG(22:1(13Z)/20:2(11Z,14Z)/0:0) => Coenzyme A + TG(22:1(13Z)/20:2(11Z,14Z)/18:3(9Z,12Z,15Z)); catalysed by Diacylglycerol O-acyltransferase 1 (DGAT1)

## Linked pathways
Glycolysis via Dihydroxyacetone phosphate

## References
PMID 18238778, PMID 21873652, PMID 16214399, PMID 8944226, PMID 24549054, PMID 7772607, PMID 14702039, PMID 17974005